One subsystem of Gut microbiome atlas model msp_0075, a genome-scale metabolic model of Lachnospiraceae bacterium GAM79 / [Clostridium] sp. CAG:91 & sp. 2789STDY5834873 (metagenomic species pangenome msp_0075): 9 reactions.
The model file names no subsystems; reactions are grouped by the subsystem or pathway that their identifiers have in BiGG, VMH, KEGG or MetaCyc, so a group may be only a fragment of its pathway.

1. Oxalosuccinate:NADP+ oxidoreductase (decarboxylating), EC 1.1.1.42
   H+ + Oxalosuccinate -> CO2 + 2-Oxoglutarate  (cytosol)

2. 2-oxoglutarate:ferredoxin oxidoreductase (decarboxylating), EC 1.2.7.3
   CoA + 2-Oxoglutarate + 2 Oxidizedferredoxin -> CO2 + 2 H+ + Succinyl-CoA + 2 Reducedferredoxin  (cytosol)

3. Pyruvate:carbon-dioxide ligase (ADP-forming), EC 6.4.1.1
   ATP + Pyruvate + H2CO3 <-> ADP + Phosphate + Oxaloacetate + H+  (cytosol)

4. Citrate oxaloacetate-lyase ((pro-3S)-CH2COO- -> acetyl-CoA), EC 2.3.3.1, 2.3.3.3, 4.1.3.7
   H2O + Acetyl-CoA + Oxaloacetate -> CoA + H+ + Citrate  (cytosol)

5. citrate hydro-lyase, EC 4.2.1.3, 4.2.1.4
   Citrate <-> H2O + cis-Aconitate  (cytosol)

6. isocitrate hydro-lyase, EC 4.2.1.3
   Isocitrate <-> H2O + cis-Aconitate  (cytosol)

7. (S)-Malate hydro-lyase, EC 4.2.1.2
   L-Malate <-> H2O + Fumarate  (cytosol)

8. Succinate:ubiquinone oxidoreductase, EC 1.3.5.1
   Succinate + Q <-> Fumarate + QH2  (cytosol)

9. Isocitrate:NADP+ oxidoreductase (decarboxylating), EC 1.1.1.42
   NADPH + H+ + Oxalosuccinate -> NADP + Isocitrate  (cytosol)

Subsystem: Citrate cycle (TCA cycle)